AGORA2 Salmonella enterica subsp enterica serovar Enteritidis str 607308 19: Transport, periplasmatic (part 1 of 2)
Organism: Salmonella enterica subsp enterica serovar Enteritidis str 607308 19
406 reactions.

- (S)-propane-1,2-diol [extracellular space] <=> (S)-propane-1,2-diol [periplasm]. (S)-propane-1,2-diol diffusion extracellular to periplasm, no gene assigned.
- (S)-propane-1,2-diol [periplasm] <=> (S)-propane-1,2-diol [cytosol]. S-Propane-1,2-diol facilitated transport, periplasmatic, no gene assigned.
- 1,5-Diaminopentane [extracellular space] <=> 1,5-Diaminopentane [periplasm]. 1,5-Diaminopentane diffusion extracellular to periplasm, no gene assigned.
- 1,5-Diaminopentane [cytosol] + proton [periplasm] + L-lysine [periplasm] <=> 1,5-Diaminopentane [periplasm] + proton [cytosol] + L-lysine [cytosol]. Lysine/Cadaverine antiporter, periplasmatic, no gene assigned.
- proton [periplasm] + L-lysine [periplasm] <=> proton [cytosol] + L-lysine [cytosol]. L-lysine reversible transport via proton symport, periplasmatic, no gene assigned.
- proton [periplasm] + L-lysine [cytosol] => proton [cytosol] + L-lysine [periplasm]. L-lysine transport out via proton antiport (cytoplasm to extracellular), periplasmatic, no gene assigned.
- L-lysine [extracellular space] <=> L-lysine [periplasm]. L-lysine diffusion extracellular to periplasm, no gene assigned.
- 1,5-Diaminopentane [cytosol] => 1,5-Diaminopentane [periplasm]. 1,5-Diaminopentane (cadaverine) export, periplasmatic, no gene assigned.
- 2-Dehydro-3-deoxy-D-gluconate [extracellular space] <=> 2-Dehydro-3-deoxy-D-gluconate [periplasm]. 2-Dehydro-3-deoxy-D-gluconate diffusion extracellular to periplasm, no gene assigned.
- 2-Dehydro-3-deoxy-D-gluconate [periplasm] + proton [periplasm] <=> 2-Dehydro-3-deoxy-D-gluconate [cytosol] + proton [cytosol]. 2-dehydro-3-deoxy-D-gluconate transport via proton symport, reversible, periplasmatic, no gene assigned.
- 2-Demethylmenaquinone 8 [extracellular space] <=> 2-Demethylmenaquinone 8 [periplasm]. 2-Demethylmenaquinone 8 diffusion extracellular to periplasm, no gene assigned.
- 2-Demethylmenaquinone 8 [periplasm] + ATP [cytosol] + Water [cytosol] => 2-Demethylmenaquinone 8 [cytosol] + ADP [cytosol] + proton [cytosol] + hydrogenphosphate [cytosol]. 2-Demethylmenaquinone 8 uptake via ABC transporter, periplasmatic, no gene assigned.
- (3,4-dihydroxyphenyl)acetate [extracellular space] <=> (3,4-dihydroxyphenyl)acetate [periplasm]. (3,4-dihydroxyphenyl)acetate diffusion extracellular to periplasm, no gene assigned.
- (3,4-dihydroxyphenyl)acetate [periplasm] + proton [periplasm] <=> (3,4-dihydroxyphenyl)acetate [cytosol] + proton [cytosol]. (3,4-dihydroxyphenyl)acetate transport in via proton symport reversible, periplasmatic, no gene assigned.
- L-dopa [extracellular space] <=> L-dopa [periplasm]. L-dopa diffusion extracellular to periplasm, no gene assigned.
- L-dopa [periplasm] + Dopamine [cytosol] <=> L-dopa [cytosol] + Dopamine [periplasm]. L-Dopa/Dopamine antiport, periplasmatic, no gene assigned.
- Dopamine [extracellular space] <=> Dopamine [periplasm]. Dopamine diffusion extracellular to periplasm, no gene assigned.
- 3-Hydroxyphenylacetate [extracellular space] <=> 3-Hydroxyphenylacetate [periplasm]. 3-Hydroxyphenylacetate diffusion extracellular to periplasm, no gene assigned.
- 3-Hydroxyphenylacetate [periplasm] + proton [periplasm] <=> 3-Hydroxyphenylacetate [cytosol] + proton [cytosol]. 3-Hydroxyphenylacetate transport in via proton symport reversible, periplasmatic, no gene assigned.
- 4-Aminobutanoate [extracellular space] <=> 4-Aminobutanoate [periplasm]. 4-Aminobutanoate diffusion extracellular to periplasm, no gene assigned.
- 4-Aminobutanoate [periplasm] + proton [periplasm] <=> 4-Aminobutanoate [cytosol] + proton [cytosol]. Transport of 4-Aminobutyrate  via Proton Symport, Reversible, periplasmatic, no gene assigned.
- 5-Aminosalicylic Acid (Mesalamine) [extracellular space] <=> 5-Aminosalicylic Acid (Mesalamine) [periplasm]. 5-aminosalicylic acid (Mesalamine) diffusion extracellular to periplasm, no gene assigned.
- 5-Aminosalicylic Acid (Mesalamine) [periplasm] <=> 5-Aminosalicylic Acid (Mesalamine) [cytosol]. 5-aminosalicylic acid permease, periplasmatic, no gene assigned.
- 5-Fluorouracil [extracellular space] <=> 5-Fluorouracil [periplasm]. 5-Fluorouracil diffusion extracellular to periplasm, no gene assigned.
- 5-Fluorouracil [periplasm] <=> 5-Fluorouracil [cytosol]. 5-Fluorouracil transport via Faciliated Diffusion, periplasmatic, no gene assigned.
- 7-Aminoclonazepam [extracellular space] <=> 7-Aminoclonazepam [periplasm]. 7-Aminoclonazepam diffusion extracellular to periplasm, no gene assigned.
- N-Acetyl-5-Aminosalicylic Acid [cytosol] <=> N-Acetyl-5-Aminosalicylic Acid [periplasm]. N-Acetyl-5-Aminosalicylic Acid permease, periplasmatic, no gene assigned.
- N-Acetyl-5-Aminosalicylic Acid [extracellular space] <=> N-Acetyl-5-Aminosalicylic Acid [periplasm]. N-Acetyl-5-Aminosalicylic Acid diffusion extracellular to periplasm, no gene assigned.
- Acetaldehyde [extracellular space] <=> Acetaldehyde [periplasm]. acetaldehyde diffusion extracellular to periplasm, no gene assigned.
- Acetaldehyde [periplasm] <=> Acetaldehyde [cytosol]. Acetaldehyde Reversible Transport, periplasmatic, no gene assigned.
- N-acetyl-D-glucosamine [extracellular space] <=> N-acetyl-D-glucosamine [periplasm]. N-acetyl-D-glucosamine diffusion extracellular to periplasm, no gene assigned.
- N-acetyl-D-glucosamine [periplasm] + proton [periplasm] => N-acetyl-D-glucosamine [cytosol] + proton [cytosol]. N-acetylglucosamine transport via proton symport irreversible, periplasmatic, no gene assigned.
- N-acetyl-D-glucosamine [periplasm] + Phosphoenolpyruvate [cytosol] => N-acetyl-D-glucosamine 6-phosphate(2-) [cytosol] + Pyruvate [cytosol]. N-Acetyl-D-glucosamine transport via PEP:Pyr PTS, periplasmatic, no gene assigned.
- proton [periplasm] + Pyruvate [periplasm] <=> proton [cytosol] + Pyruvate [cytosol]. Transport of Pyruvate Reversible via Proton Symport, periplasmatic, no gene assigned.
- N-Acetylisoniazid [cytosol] <=> N-Acetylisoniazid [periplasm]. N-Acetylisoniazid permease, periplasmatic, no gene assigned.
- N-Acetylisoniazid [extracellular space] <=> N-Acetylisoniazid [periplasm]. N-Acetylisoniazid diffusion extracellular to periplasm, no gene assigned.
- N-acetylneuraminate [extracellular space] <=> N-acetylneuraminate [periplasm]. N-acetylneuraminate diffusion extracellular to periplasm, no gene assigned.
- N-acetylneuraminate [periplasm] + ATP [cytosol] + Water [cytosol] => N-acetylneuraminate [cytosol] + ADP [cytosol] + proton [cytosol] + hydrogenphosphate [cytosol]. N-acetylneuraminic acid uptake via ABC transporter, periplasmatic, no gene assigned.
- Acetate [extracellular space] <=> Acetate [periplasm]. acetate diffusion extracellular to periplasm, no gene assigned.
- Acetate [periplasm] <=> Acetate [cytosol]. acetate transporter, periplasmatic, no gene assigned.
- Adenine [extracellular space] <=> Adenine [periplasm]. Adenine diffusion extracellular to periplasm, no gene assigned.
- Adenosylcobalamin [extracellular space] <=> Adenosylcobalamin [periplasm]. Adenosylcobalamin diffusion extracellular to periplasm, no gene assigned.
- Adenosylcobalamin [periplasm] + ATP [cytosol] + Water [cytosol] => Adenosylcobalamin [cytosol] + ADP [cytosol] + proton [cytosol] + hydrogenphosphate [cytosol]. Adenosylcobalamin transport via ABC system, periplasmatic, no gene assigned.
- Adenosylcobalamin [cytosol] => Adenosylcobalamin [periplasm]. Release of B12 by SIMPle Diffusion, periplasmatic, no gene assigned.
- 2-Oxoglutarate [extracellular space] <=> 2-Oxoglutarate [periplasm]. 2-Oxoglutarate diffusion extracellular to periplasm, no gene assigned.
- 2-Oxoglutarate [periplasm] + proton [periplasm] <=> 2-Oxoglutarate [cytosol] + proton [cytosol]. 2-oxoglutarate reversible transport via symport, periplasmatic, no gene assigned.
- L-alanyl-L-aspartate [extracellular space] <=> L-alanyl-L-aspartate [periplasm]. L-alanyl-L-aspartate diffusion extracellular to periplasm, no gene assigned.
- L-alanyl-L-aspartate [periplasm] + ATP [cytosol] + Water [cytosol] => ADP [cytosol] + L-alanyl-L-aspartate [cytosol] + proton [cytosol] + hydrogenphosphate [cytosol]. L-alanyl-L-aspartate transport via ABC system, periplasmatic, no gene assigned.
- L-alanyl-L-glutamine [extracellular space] <=> L-alanyl-L-glutamine [periplasm]. L-alanyl-L-glutamine diffusion extracellular to periplasm, no gene assigned.
- L-alanyl-L-glutamine [periplasm] + ATP [cytosol] + Water [cytosol] => ADP [cytosol] + L-alanyl-L-glutamine [cytosol] + proton [cytosol] + hydrogenphosphate [cytosol]. L-alanyl-L-glutamine transport via ABC system, periplasmatic, no gene assigned.
- L-alanyl-L-glutamate [extracellular space] <=> L-alanyl-L-glutamate [periplasm]. L-alanyl-L-glutamate diffusion extracellular to periplasm, no gene assigned.
- L-alanyl-L-glutamate [periplasm] + ATP [cytosol] + Water [cytosol] => ADP [cytosol] + L-alanyl-L-glutamate [cytosol] + proton [cytosol] + hydrogenphosphate [cytosol]. L-alanyl-L-glutamate transport via ABC system, periplasmatic, no gene assigned.
- L-alanylglycine [extracellular space] <=> L-alanylglycine [periplasm]. L-alanylglycine diffusion extracellular to periplasm, no gene assigned.
- L-alanylglycine [periplasm] + ATP [cytosol] + Water [cytosol] => ADP [cytosol] + L-alanylglycine [cytosol] + proton [cytosol] + hydrogenphosphate [cytosol]. L-alanylglycine transport via ABC system, periplasmatic, no gene assigned.
- L-alanyl-L-histidine [extracellular space] <=> L-alanyl-L-histidine [periplasm]. L-alanyl-L-histidine diffusion extracellular to periplasm, no gene assigned.
- L-alanyl-L-histidine [periplasm] + ATP [cytosol] + Water [cytosol] => ADP [cytosol] + L-alanyl-L-histidine [cytosol] + proton [cytosol] + hydrogenphosphate [cytosol]. L-alanyl-L-histidine transport via ABC system, periplasmatic, no gene assigned.
- L-alanyl-L-leucine [extracellular space] <=> L-alanyl-L-leucine [periplasm]. L-alanyl-L-leucine diffusion extracellular to periplasm, no gene assigned.
- L-alanyl-L-leucine [periplasm] + ATP [cytosol] + Water [cytosol] => ADP [cytosol] + L-alanyl-L-leucine [cytosol] + proton [cytosol] + hydrogenphosphate [cytosol]. L-alanyl-L-leucine transport via ABC system, periplasmatic, no gene assigned.
- L-alanyl-L-threonine [extracellular space] <=> L-alanyl-L-threonine [periplasm]. L-alanyl-L-threonine diffusion extracellular to periplasm, no gene assigned.
- L-alanyl-L-threonine [periplasm] + ATP [cytosol] + Water [cytosol] => ADP [cytosol] + L-alanyl-L-threonine [cytosol] + proton [cytosol] + hydrogenphosphate [cytosol]. L-alanyl-L-threonine transport via ABC system, periplasmatic, no gene assigned.
- D-alanine [extracellular space] <=> D-alanine [periplasm]. D-alanine diffusion extracellular to periplasm, no gene assigned.
- D-alanine [periplasm] + proton [periplasm] <=> D-alanine [cytosol] + proton [cytosol]. D-Alanine Transport via Proton Symport, periplasmatic, no gene assigned.
- L-alanine [extracellular space] <=> L-alanine [periplasm]. L-alanine diffusion extracellular to periplasm, no gene assigned.
- L-alanine [periplasm] <=> L-alanine [cytosol]. Transport of Alanine via Pat4, periplasmatic, no gene assigned.
- L-alanine [periplasm] + proton [periplasm] => L-alanine [cytosol] + proton [cytosol]. L-alanine transport in via proton symport, periplasmatic, no gene assigned.
- Allantoin [extracellular space] <=> Allantoin [periplasm]. Allantoin diffusion extracellular to periplasm, no gene assigned.
- Allantoin [periplasm] + proton [periplasm] <=> Allantoin [cytosol] + proton [cytosol]. Allatoin transport in via proton symport, periplasmatic, no gene assigned.
- 7-Amino Nitrozepam [extracellular space] <=> 7-Amino Nitrozepam [periplasm]. 7-Amino Nitrozepam diffusion extracellular to periplasm, no gene assigned.
- L-arabinose [extracellular space] <=> L-arabinose [periplasm]. L-arabinose diffusion extracellular to periplasm, no gene assigned.
- L-arabinose [periplasm] + ATP [cytosol] + Water [cytosol] => ADP [cytosol] + L-arabinose [cytosol] + proton [cytosol] + hydrogenphosphate [cytosol]. L-arabinose transport via ABC system, periplasmatic (EC 3.6.3.17), no gene assigned.
- Arbutin [extracellular space] <=> Arbutin [periplasm]. Arbutin diffusion extracellular to periplasm, no gene assigned.
- Arbutin [periplasm] + Phosphoenolpyruvate [cytosol] => Arbutin 6-phosphate [cytosol] + Pyruvate [cytosol]. arbutin transport via PEP:Pyr PTS, periplasmatic, no gene assigned.
- L-arginine [extracellular space] <=> L-arginine [periplasm]. L-arginine diffusion extracellular to periplasm, no gene assigned.
- L-arginine [periplasm] + Ornithine [cytosol] <=> L-arginine [cytosol] + Ornithine [periplasm]. Y+Lat2 Utilized Transport, periplasmatic, no gene assigned.
- ATP [cytosol] + Water [cytosol] + Ornithine [periplasm] => ADP [cytosol] + proton [cytosol] + Ornithine [cytosol] + hydrogenphosphate [cytosol]. ornithine transport via ABC system, periplasmatic (EC 3.6.3.21), no gene assigned.
- proton [periplasm] + Ornithine [periplasm] <=> proton [cytosol] + Ornithine [cytosol]. orntithine reversible transport in via proton symport, periplasmatic, no gene assigned.
- Ornithine [cytosol] + Putrescine [periplasm] <=> Ornithine [periplasm] + Putrescine [cytosol]. putrescine/ornithine antiporter, periplasmatic, no gene assigned.
- Ornithine [extracellular space] <=> Ornithine [periplasm]. Ornithine diffusion extracellular to periplasm, no gene assigned.
- L-aspartate [extracellular space] <=> L-aspartate [periplasm]. L-aspartate diffusion extracellular to periplasm, no gene assigned.
- L-aspartate [periplasm] + ATP [cytosol] + Water [cytosol] => ADP [cytosol] + L-aspartate [cytosol] + proton [cytosol] + hydrogenphosphate [cytosol]. L-aspartate transport via ABC system, periplasmatic (EC 3.6.3.21), no gene assigned.
- L-aspartate [periplasm] + 2 proton [periplasm] => L-aspartate [cytosol] + 2 proton [cytosol]. Aspartate transport via proton symport (2 H) irreversible, periplasmatic, no gene assigned.
- L-aspartate [periplasm] + 3 proton [periplasm] => L-aspartate [cytosol] + 3 proton [cytosol]. L-asparate transport via proton symport (3 H), periplasmatic, no gene assigned.
- (R)-3-hydroxybutyrate [extracellular space] <=> (R)-3-hydroxybutyrate [periplasm]. (R)-3-hydroxybutyrate diffusion extracellular to periplasm, no gene assigned.
- (R)-3-hydroxybutyrate [periplasm] <=> (R)-3-hydroxybutyrate [cytosol]. Transport of (R)-3-hydroxybutanoate [extraorganism-cytosol](passive), periplasmatic, no gene assigned.
- Benzamide [periplasm] + proton [periplasm] <=> Benzamide [cytosol] + proton [cytosol]. Benzamide transport via proton symport, periplasm, no gene assigned.
- benzoate [cytosol] => benzoate [periplasm]. beta-glucuronidase reaction product export Benzoate, periplasmatic, no gene assigned.
- benzoate [extracellular space] <=> benzoate [periplasm]. benzoate diffusion extracellular to periplasm, no gene assigned.
- calcium(2+) [extracellular space] <=> calcium(2+) [periplasm]. calcium(2+) diffusion extracellular to periplasm (EC 3.6.3.8), no gene assigned.
- calcium(2+) [periplasm] + proton [cytosol] => calcium(2+) [cytosol] + proton [periplasm]. Calcium transport via proton antiport, irreversible, periplasmatic, no gene assigned.
- Cob(I)alamin [extracellular space] <=> Cob(I)alamin [periplasm]. Cob(I)alamin diffusion extracellular to periplasm, no gene assigned.
- ATP [cytosol] + Cob(I)alamin [periplasm] + Water [cytosol] => ADP [cytosol] + Cob(I)alamin [cytosol] + proton [cytosol] + hydrogenphosphate [cytosol]. Cob(1)alamin transport via ABC system, periplasmatic (EC 3.6.3.33), no gene assigned.
- Cob(I)alamin [cytosol] => Cob(I)alamin [periplasm]. Cobalamin secretion, periplasmatic, no gene assigned.
- Cob(II)alamin [extracellular space] <=> Cob(II)alamin [periplasm]. Cob(II)alamin diffusion extracellular to periplasm, no gene assigned.
- ATP [cytosol] + Cob(II)alamin [periplasm] + Water [cytosol] => ADP [cytosol] + Cob(II)alamin [cytosol] + proton [cytosol] + hydrogenphosphate [cytosol]. Cob(II)alamin transport via ABC system, periplasmatic, no gene assigned.
- ATP [cytosol] + Cadmium [cytosol] + Water [cytosol] => ADP [cytosol] + Cadmium [periplasm] + proton [cytosol] + hydrogenphosphate [cytosol]. cadmium transport out via ABC system, periplasmatic, no gene assigned.
- Cadmium [extracellular space] <=> Cadmium [periplasm]. Cadmium diffusion extracellular to periplasm, no gene assigned.
- L-cysteinylglycine [extracellular space] <=> L-cysteinylglycine [periplasm]. L-cysteinylglycine diffusion extracellular to periplasm, no gene assigned.
- ATP [cytosol] + L-cysteinylglycine [periplasm] + Water [cytosol] => ADP [cytosol] + L-cysteinylglycine [cytosol] + proton [cytosol] + hydrogenphosphate [cytosol]. L-cysteinylglycine transport via ABC system, periplasmatic, no gene assigned.
- Chloramphenicol [extracellular space] <=> Chloramphenicol [periplasm]. Chloramphenicol diffusion extracellular to periplasm, no gene assigned.
- Citrate [extracellular space] <=> Citrate [periplasm]. Citrate diffusion extracellular to periplasm, no gene assigned.
- Citrate [periplasm] + proton [periplasm] => Citrate [cytosol] + proton [cytosol]. citrate transport in via proton symport, periplasmatic, no gene assigned.
- Citrate [periplasm] + Succinate [cytosol] <=> Citrate [cytosol] + Succinate [periplasm]. Citrate transport via succinate antiport, periplasmatic, no gene assigned.
- 2 proton [periplasm] + Succinate [periplasm] => 2 proton [cytosol] + Succinate [cytosol]. succinate transport via proton symport (2 H), periplasmatic, no gene assigned.
- Succinate [cytosol] <=> Succinate [periplasm]. Succinate transport via diffusion, periplasmatic, no gene assigned.
- 3 proton [periplasm] + Succinate [periplasm] => 3 proton [cytosol] + Succinate [cytosol]. Succintate transport via proton symport (3 H), periplasmatic, no gene assigned.
- Succinate [extracellular space] <=> Succinate [periplasm]. Succinate diffusion extracellular to periplasm, no gene assigned.
- Chloride [extracellular space] <=> Chloride [periplasm]. Chloride diffusion extracellular to periplasm, no gene assigned.
- Chloride [periplasm] <=> Chloride [cytosol]. Major Facilitator(MFS) TCDB:2.A.1.14.6, periplasmatic, no gene assigned.
- Carbon dioxide [extracellular space] <=> Carbon dioxide [periplasm]. carbon dioxide diffusion extracellular to periplasm, no gene assigned.
- Carbon dioxide [periplasm] <=> Carbon dioxide [cytosol]. CO2 Transporter via Diffusion, periplasmatic, no gene assigned.
- Co2+ [extracellular space] <=> Co2+ [periplasm]. Co2+ diffusion extracellular to periplasm, no gene assigned.
- Co2+ [cytosol] <=> Co2+ [periplasm]. cobalt transport in/out via permease (no H+), periplasmatic, no gene assigned.
- L-Carnitine [extracellular space] <=> L-Carnitine [periplasm]. L-Carnitine diffusion extracellular to periplasm, no gene assigned.
- L-Carnitine [periplasm] + gamma-butyrobetaine [cytosol] <=> L-Carnitine [cytosol] + gamma-butyrobetaine [periplasm]. Carnitine/butyrobetaine antiporter, periplasmatic, no gene assigned.
- gamma-butyrobetaine [extracellular space] <=> gamma-butyrobetaine [periplasm]. gamma-butyrobetaine diffusion extracellular to periplasm, no gene assigned.
- cytosine [extracellular space] <=> cytosine [periplasm]. cytosine diffusion extracellular to periplasm, no gene assigned.
- cytosine [periplasm] + proton [periplasm] => cytosine [cytosol] + proton [cytosol]. cytosine transport in via proton symport, periplasmatic, no gene assigned.
- crotonobetaine [extracellular space] <=> crotonobetaine [periplasm]. crotonobetaine diffusion extracellular to periplasm, no gene assigned.
- crotonobetaine [cytosol] => crotonobetaine [periplasm]. Crotonobetaine transport, periplasmatic, no gene assigned.
- Cu2+ [extracellular space] <=> Cu2+ [periplasm]. Cu2+ diffusion extracellular to periplasm, no gene assigned.
- ATP [cytosol] + Cu2+ [periplasm] + Water [cytosol] => ADP [cytosol] + Cu2+ [cytosol] + proton [cytosol] + hydrogenphosphate [cytosol]. Copper transport via ABC system, periplasmatic, no gene assigned.
- ATP [cytosol] + Cu2+ [cytosol] + Water [cytosol] => ADP [cytosol] + Cu2+ [periplasm] + proton [cytosol] + hydrogenphosphate [cytosol]. Copper export via ATPase, periplasmatic, no gene assigned.
- L-cysteine [extracellular space] <=> L-cysteine [periplasm]. L-cysteine diffusion extracellular to periplasm, no gene assigned.
- L-cysteine [periplasm] + proton [periplasm] <=> L-cysteine [cytosol] + proton [cytosol]. L-cysteine reversible transport via proton symport, periplasmatic, no gene assigned.
- Clonazepam [extracellular space] <=> Clonazepam [periplasm]. Clonazepam diffusion extracellular to periplasm, no gene assigned.
- Gemcitabine [extracellular space] <=> Gemcitabine [periplasm]. Gemcitabine diffusion extracellular to periplasm, no gene assigned.
- Gemcitabine + Water + proton => 2,2-Difluorodeoxyuridine + Ammonium in the periplasm. Cytidine Deaminase (Gemcitabine), periplasmatic, no gene assigned.
- 2,2-Difluorodeoxyuridine [extracellular space] <=> 2,2-Difluorodeoxyuridine [periplasm]. 2,2-Difluorodeoxyuridine diffusion extracellular to periplasm, no gene assigned.
- Dimethyl sulfoxide [extracellular space] <=> Dimethyl sulfoxide [periplasm]. Dimethyl sulfoxide diffusion extracellular to periplasm, no gene assigned.
- Dimethyl sulfide [extracellular space] <=> Dimethyl sulfide [periplasm]. Dimethyl sulfide diffusion extracellular to periplasm, no gene assigned.
- 2-deoxy-D-ribose [extracellular space] <=> 2-deoxy-D-ribose [periplasm]. 2-deoxy-D-ribose diffusion extracellular to periplasm, no gene assigned.
- ATP [cytosol] + 2-deoxy-D-ribose [periplasm] + Water [cytosol] => ADP [cytosol] + 2-deoxy-D-ribose [cytosol] + proton [cytosol] + hydrogenphosphate [cytosol]. Deoxyribose transport via ABC system, periplasmatic, no gene assigned.
- Ethanolamine [extracellular space] <=> Ethanolamine [periplasm]. etha[c] diffusion extracellular to periplasm, no gene assigned.
- Ethanolamine [periplasm] + proton [periplasm] => Ethanolamine [cytosol] + proton [cytosol]. Ethanolamine transport in via proton symport, periplasmatic, no gene assigned.
- Ethanol [extracellular space] <=> Ethanol [periplasm]. ethanol diffusion extracellular to periplasm, no gene assigned.
- Ethanol [periplasm] + proton [periplasm] <=> Ethanol [cytosol] + proton [cytosol]. ethanol reversible transport via proton symport, periplasmatic, no gene assigned.
- 5-Fluorocytosine [extracellular space] <=> 5-Fluorocytosine [periplasm]. 5-Fluorocytosine diffusion extracellular to periplasm, no gene assigned.
- 5-Fluorocytosine [periplasm] <=> 5-Fluorocytosine [cytosol]. 5-fluorocytosine transport via Faciliated Diffusion, periplasmatic, no gene assigned.
- Fe2+ [extracellular space] <=> Fe2+ [periplasm]. Fe2+ diffusion extracellular to periplasm, no gene assigned.
- ATP [cytosol] + Fe2+ [periplasm] + Water [cytosol] => ADP [cytosol] + Fe2+ [cytosol] + proton [cytosol] + hydrogenphosphate [cytosol]. iron (II) transport via ABC system, periplasmatic, no gene assigned.
- Fe3+ [extracellular space] <=> Fe3+ [periplasm]. Fe3+ diffusion extracellular to periplasm, no gene assigned.
- ATP [cytosol] + Fe3+ [periplasm] + Water [cytosol] => ADP [cytosol] + Fe3+ [cytosol] + proton [cytosol] + hydrogenphosphate [cytosol]. iron (III) transport via ABC system, periplasmatic (EC 3.6.3.30), no gene assigned.
- Ferrichrome [extracellular space] <=> Ferrichrome [periplasm]. Ferrichrome diffusion extracellular to periplasm, no gene assigned.
- ATP [cytosol] + Ferrichrome [periplasm] + Water [cytosol] => ADP [cytosol] + Ferrichrome [cytosol] + proton [cytosol] + hydrogenphosphate [cytosol]. Ferrichrome transport via ABC module, periplasmatic (EC 3.6.3.34), no gene assigned.
- Formate [extracellular space] <=> Formate [periplasm]. Formate diffusion extracellular to periplasm, no gene assigned.
- Formate [periplasm] + proton [periplasm] <=> Formate [cytosol] + proton [cytosol]. formate transport in via proton symport, periplasmatic, no gene assigned.
- D-Fructose [extracellular space] <=> D-Fructose [periplasm]. D-Fructose diffusion extracellular to periplasm, no gene assigned.
- D-Fructose [periplasm] + Phosphoenolpyruvate [cytosol] => D-Fructose 1-phosphate [cytosol] + Pyruvate [cytosol]. D-fructose transport via PEP:Pyr PTS, periplasmatic, no gene assigned.
- L-Fucose 1-phosphate [extracellular space] <=> L-Fucose 1-phosphate [periplasm]. L-Fucose 1-phosphate diffusion extracellular to periplasm, no gene assigned.
- L-Fucose 1-phosphate [periplasm] + 2 hydrogenphosphate [cytosol] <=> L-Fucose 1-phosphate [cytosol] + 2 hydrogenphosphate [periplasm]. Fucose 1-phosphate transport via phosphate antiport, periplasmatic, no gene assigned.
- L-fucose [extracellular space] <=> L-fucose [periplasm]. L-fucose diffusion extracellular to periplasm, no gene assigned.
- 2 L-fucose [periplasm] + proton [periplasm] <=> 2 L-fucose [cytosol] + proton [cytosol]. L-fucose transport via proton symport (2 per proton), periplasmatic, no gene assigned.
- Fumarate [extracellular space] <=> Fumarate [periplasm]. Fumarate diffusion extracellular to periplasm, no gene assigned.
- Fumarate [periplasm] + 2 proton [periplasm] => Fumarate [cytosol] + 2 proton [cytosol]. Fumarate transport via proton symport (2 H), periplasmatic, no gene assigned.
- Fumarate [periplasm] + proton [periplasm] <=> Fumarate [cytosol] + proton [cytosol]. fumarate reversible transport via symport, periplasmatic, no gene assigned.
- D-Glucose 6-phosphate [extracellular space] <=> D-Glucose 6-phosphate [periplasm]. D-Glucose 6-phosphate diffusion extracellular to periplasm, no gene assigned.
- D-Glucose 6-phosphate [periplasm] + 2 hydrogenphosphate [cytosol] => D-Glucose 6-phosphate [cytosol] + 2 hydrogenphosphate [periplasm]. Glucose-6-phosphate transport via phosphate antiport, periplasmatic, no gene assigned.
- D-Galactonate [extracellular space] <=> D-Galactonate [periplasm]. D-Galactonate diffusion extracellular to periplasm, no gene assigned.
- D-Galactonate [periplasm] + proton [periplasm] <=> D-Galactonate [cytosol] + proton [cytosol]. D-galactonate transport via proton symport, reversible, periplasmatic, no gene assigned.
- D-Galactarate [extracellular space] <=> D-Galactarate [periplasm]. D-Galactarate diffusion extracellular to periplasm, no gene assigned.
- D-Galactarate [periplasm] + proton [periplasm] <=> D-Galactarate [cytosol] + proton [cytosol]. galactarate transport in via proton symport, periplasmatic, no gene assigned.
- galactitol [extracellular space] <=> galactitol [periplasm]. galactitol diffusion extracellular to periplasm, no gene assigned.
- galactitol [periplasm] + Phosphoenolpyruvate [cytosol] => Galactitol 1-phosphate [cytosol] + Pyruvate [cytosol]. Galactitol transport via PEP:Pyr PTS, periplasmatic, no gene assigned.
- D-Galacturonate [cytosol] + proton [cytosol] <=> D-Galacturonate [periplasm] + proton [periplasm]. galacturonate transport in via proton symport, periplasmatic, no gene assigned.
- D-Galacturonate [extracellular space] <=> D-Galacturonate [periplasm]. D-Galacturonate diffusion extracellular to periplasm, no gene assigned.
- D-Galactose [extracellular space] <=> D-Galactose [periplasm]. D-Galactose diffusion extracellular to periplasm, no gene assigned.
- ATP [cytosol] + D-Galactose [periplasm] + Water [cytosol] => ADP [cytosol] + D-Galactose [cytosol] + proton [cytosol] + hydrogenphosphate [cytosol]. D-galactose transport via ABC system, periplasmatic (EC 3.6.3.17), no gene assigned.
- D-Galactose [periplasm] + 2 proton [periplasm] <=> D-Galactose [cytosol] + 2 proton [cytosol]. D-Galactose Transport via Proton Symport, periplasmatic, no gene assigned.
- D-Glucosamine [extracellular space] <=> D-Glucosamine [periplasm]. D-Glucosamine diffusion extracellular to periplasm, no gene assigned.
- D-Glucosamine [periplasm] + Phosphoenolpyruvate [cytosol] => D-Glucosamine 6-phosphate [cytosol] + Pyruvate [cytosol]. D-glucosamine transport via PEP:Pyr PTS, periplasmatic, no gene assigned.
- D-Glucosamine [periplasm] + proton [periplasm] <=> D-Glucosamine [cytosol] + proton [cytosol]. glucosamine transport (proton symport), periplasmatic, no gene assigned.
- gamma-butyrobetaine [cytosol] => gamma-butyrobetaine [periplasm]. gamma-butyrobetaine transport, periplasmatic, no gene assigned.
- glycolaldehyde [extracellular space] <=> glycolaldehyde [periplasm]. glycolaldehyde diffusion extracellular to periplasm, no gene assigned.
- glycolaldehyde [periplasm] <=> glycolaldehyde [cytosol]. Glycoaldehydye reversible transport, periplasmatic, no gene assigned.
- D-gluconate [extracellular space] <=> D-gluconate [periplasm]. D-gluconate diffusion extracellular to periplasm, no gene assigned.
- D-gluconate [periplasm] + proton [periplasm] <=> D-gluconate [cytosol] + proton [cytosol]. D-gluconate transport via proton symport, reversible, periplasmatic, no gene assigned.
- D-glucarate(2-) [extracellular space] <=> D-glucarate(2-) [periplasm]. D-glucarate(2-) diffusion extracellular to periplasm, no gene assigned.
- D-glucarate(2-) [periplasm] + proton [periplasm] <=> D-glucarate(2-) [cytosol] + proton [cytosol]. glucarate transport in via proton symport, periplasmatic, no gene assigned.
- D-glucuronate [extracellular space] <=> D-glucuronate [periplasm]. D-glucuronate diffusion extracellular to periplasm, no gene assigned.
- D-glucuronate [periplasm] + proton [periplasm] <=> D-glucuronate [cytosol] + proton [cytosol]. glucuronate transport in via proton symport, periplasmatic, no gene assigned.
- D-glucose [extracellular space] <=> D-glucose [periplasm]. D-glucose diffusion extracellular to periplasm, no gene assigned.
- ATP [cytosol] + D-glucose [periplasm] + Water [cytosol] => ADP [cytosol] + D-glucose [cytosol] + proton [cytosol] + hydrogenphosphate [cytosol]. D-glucose transport via ABC system, periplasmatic (EC 3.6.3.17), no gene assigned.
- D-glucose [periplasm] + Phosphoenolpyruvate [cytosol] => D-Glucose 6-phosphate [cytosol] + Pyruvate [cytosol]. D-glucose transport via PEP:Pyr PTS, periplasmatic, no gene assigned.
- D-glucose [periplasm] + proton [periplasm] => D-glucose [cytosol] + proton [cytosol]. D-glucose transport in via proton symport, periplasmatic, no gene assigned.
- L-glutamine [extracellular space] <=> L-glutamine [periplasm]. L-glutamine diffusion extracellular to periplasm, no gene assigned.
- ATP [cytosol] + L-glutamine [periplasm] + Water [cytosol] => ADP [cytosol] + L-glutamine [cytosol] + proton [cytosol] + hydrogenphosphate [cytosol]. L-glutamine transport via ABC system, periplasmatic (EC 3.6.3.21), no gene assigned.
- L-glutamate [extracellular space] <=> L-glutamate [periplasm]. L-glutamate diffusion extracellular to periplasm, no gene assigned.
- ATP [cytosol] + L-glutamate [periplasm] + Water [cytosol] => ADP [cytosol] + L-glutamate [cytosol] + proton [cytosol] + hydrogenphosphate [cytosol]. L-glutamate transport via ABC system, periplasmatic (EC 3.6.3.21), no gene assigned.
- L-glutamate [periplasm] + proton [periplasm] <=> L-glutamate [cytosol] + proton [cytosol]. L-glutamate transport via proton symport, reversible, periplasmatic, no gene assigned.
- L-glutamate [periplasm] + Sodium [periplasm] => L-glutamate [cytosol] + Sodium [cytosol]. Major Facilitator (Mfs) Tcdb:2.A.18.6.3, periplasmatic, no gene assigned.
- Glycyl-L-asparagine [extracellular space] <=> Glycyl-L-asparagine [periplasm]. Glycyl-L-asparagine diffusion extracellular to periplasm, no gene assigned.
- ATP [cytosol] + Glycyl-L-asparagine [periplasm] + Water [cytosol] => ADP [cytosol] + Glycyl-L-asparagine [cytosol] + proton [cytosol] + hydrogenphosphate [cytosol]. Glycyl-L-asparagine transport via ABC system, periplasmatic, no gene assigned.
- Glycyl-L-aspartate [extracellular space] <=> Glycyl-L-aspartate [periplasm]. Glycyl-L-aspartate diffusion extracellular to periplasm, no gene assigned.
- ATP [cytosol] + Glycyl-L-aspartate [periplasm] + Water [cytosol] => ADP [cytosol] + Glycyl-L-aspartate [cytosol] + proton [cytosol] + hydrogenphosphate [cytosol]. Glycyl-L-aspartate transport via ABC system, periplasmatic, no gene assigned.
- glycine betaine [extracellular space] <=> glycine betaine [periplasm]. glycine betaine diffusion extracellular to periplasm, no gene assigned.
- ATP [cytosol] + glycine betaine [periplasm] + Water [cytosol] => ADP [cytosol] + glycine betaine [cytosol] + proton [cytosol] + hydrogenphosphate [cytosol]. Glycine betaine transport via ABC system, periplasmatic, no gene assigned.
- Glycerol 3-phosphate [extracellular space] <=> Glycerol 3-phosphate [periplasm]. Glycerol 3-phosphate diffusion extracellular to periplasm, no gene assigned.
- ATP [cytosol] + Glycerol 3-phosphate [periplasm] + Water [cytosol] => ADP [cytosol] + Glycerol 3-phosphate [cytosol] + proton [cytosol] + hydrogenphosphate [cytosol]. sn-Glycerol 3-phosphate transport via ABC system, periplasmatic (EC 3.6.3.20), no gene assigned.
- Glycerol 3-phosphate [periplasm] + proton [periplasm] => Glycerol 3-phosphate [cytosol] + proton [cytosol]. glycerol-3-phosphate transport in via proton symport irreversible, periplasmatic, no gene assigned.
- Gly-Cys [extracellular space] <=> Gly-Cys [periplasm]. Gly-Cys diffusion extracellular to periplasm, no gene assigned.